One subsystem of AGORA2 Pseudomonas fluorescens PfO 1, a genome-scale metabolic model of Pseudomonas fluorescens PfO 1, version 2.01: 10 reactions and 18 genes.
Reactions are grouped by the subsystem they have in other AGORA2 strains.

1. Carbamoyl-Phosphate Synthase (Glutamine-Hydrolysing), EC 6.3.5.5
   2 ATP + L-glutamine + H2O + Bicarbonate -> 2 ADP + Carbamoyl phosphate + L-glutamate + 2 H+ + phosphate  (cytoplasm)
   Genes: 205922.5.777_4.peg or 205922.5.778_1.peg

2. aspartate carbamoyltransferase, EC 2.1.3.2
   L-aspartate + Carbamoyl phosphate -> N-Carbamoyl-L-aspartate + H+ + phosphate  (cytoplasm)
   Genes: 205922.5.5330_5.peg

3. Dihydroorotase, EC 3.5.2.3
   (S)-dihydroorotate + H2O <-> N-Carbamoyl-L-aspartate + H+  (cytoplasm)
   Genes: 205922.5.4525_6.peg or 205922.5.5331_6.peg or 205922.5.5682_6.peg

4. CTP Synthase (Glutamine), EC 6.3.4.2
   ATP + L-glutamine + H2O + UTP -> ADP + CTP + L-glutamate + 2 H+ + phosphate  (cytoplasm)
   Genes: 205922.5.1142_19.peg

5. dihydoorotic acid dehydrogenase (quinone8), EC 1.3.5.2
   (S)-dihydroorotate + Ubiquinone-8 -> Orotate + Ubiquinol-8  (cytoplasm)
   Genes: 205922.5.1817_12.peg

6. Orotidine-5-phosphate pyrophosphate phosphoribosyltransferase, EC 2.4.2.10
   Orotate + 5-Phospho-alpha-D-ribose 1-diphosphate -> Orotidine 5-phosphate + Diphosphate  (cytoplasm)
   Genes: 205922.5.5566_13.peg

7. Orotidine-5-Phosphate Decarboxylase, EC 4.1.1.23
   H+ + Orotidine 5-phosphate -> CO2 + UMP  (cytoplasm)
   Genes: 205922.5.4195_14.peg

8. dihydroorotic acid (menaquinone-8), EC 1.3.5.2
   (S)-dihydroorotate + Menaquinone 8 -> Menaquinol 8 + Orotate  (cytoplasm)
   Genes: 205922.5.1817_12.peg

9. thymidine kinase GTPThymidine, EC 2.7.1.21
   GTP + Thymidine -> dTMP + GDP + H+  (cytoplasm)

10. yUMP synthetase, EC 4.2.1.70
   alpha-D-Ribose 5-phosphate + uracil <-> H2O + Pseudouridine 5-phosphate  (cytoplasm)
   Genes: (g.353.peg.5053 and g.353.peg.1450) or (g.353.peg.3143 and g.353.peg.4046 and g.353.peg.5666 and g.353.peg.4111 and g.353.peg.598 and g.353.peg.857)

Genes: 205922.5.5330_5.peg, 205922.5.777_4.peg, 205922.5.778_1.peg, 205922.5.1142_19.peg, 205922.5.1817_12.peg, 205922.5.4525_6.peg, 205922.5.5331_6.peg, 205922.5.5682_6.peg, 205922.5.4195_14.peg, 205922.5.5566_13.peg, g.353.peg.5053, g.353.peg.1450, g.353.peg.3143, g.353.peg.4046, g.353.peg.5666, g.353.peg.4111, g.353.peg.598, g.353.peg.857

Subsystem: Pyrimidine synthesis